tetracenomycin C biosynthesis in an organism or community that the file does not name
Subsystem of L_lactis_310 (DriesClose/Validation-PaRMMoSaHN), a genome-scale metabolic model of an organism or community that the file does not name. It holds 3 reactions and 1 gene.

1. malonyl-CoA carboxy-lyase (acetyl-CoA-forming), EC 4.1.1.9
   H+ + Malonyl-CoA -> CO2 + Acetyl-CoA  (cytosol)
   Genes: MAHDIM_04625

2. Methylmalonyl-CoA carboxy-lyase, EC 4.1.1.9
   Methylmalonyl-CoA -> CO2 + Propionyl-CoA  (cytosol)
   Genes: MAHDIM_04625

3. methylmalonyl-CoA carboxy-lyase, EC 4.1.1.9
   H+ + L-methylmalonyl-CoA -> CO2 + Propionyl-CoA  (cytosol)
   Genes: MAHDIM_04625